One subsystem of Path2Models BMID000000140871, a genome-scale metabolic model of Archaeoglobus fulgidus (strain ATCC 49558 / VC-16 / DSM 4304 / JCM 9628 / NBRC 100126): 2 reactions and 3 genes.
The model assigns no subsystems; reactions are grouped by the KEGG pathway of their KEGG reaction, so a group may be only a fragment of its pathway. Arrows are two-way because the pipeline did not curate directions.

reaction | equation | compartment | EC | gene rule | PMID
Atrazine chlorohydrolase | H2O + atrazine <=> H(+) + 4-ethylamino-6-isopropylamino-1,3,5-triazin-2-ol + Cl(-) | intracellular | 3.8.1.8 | MetaCyc_GJBC_1810_MONOMER | -
R05572 | H2O + deisopropylatrazine <=> H(+) + Cl(-) + 4-amino-6-(ethylamino)-1,3,5-triazin-2-ol | intracellular | 3.8.1.- | MetaCyc_GJBC_563_MONOMER or MetaCyc_GJBC_1019_MONOMER | -

Genes: MetaCyc_GJBC_1810_MONOMER, MetaCyc_GJBC_563_MONOMER, MetaCyc_GJBC_1019_MONOMER

Subsystem: Atrazine degradation